Cardiolipin Biosynthesis CL(18:1(9Z)/22:5(4Z,7Z,10Z,13Z,16Z)/18:1(9Z)/20:3(11Z,14Z,17Z)) (PW217668)

Organism: Homo sapiens
Category: Metabolic

Description
Cardiolipin (CL) is an important component of the inner mitochondrial membrane where it constitutes about 20% of the total lipid composition. It is essential for the optimal function of numerous enzymes that are involved in mitochondrial energy metabolism (Wikipedia). Cardiolipin biosynthesis occurs mainly in the mitochondria, but there also exists an alternative synthesis route for CDP-diacylglycerol that takes place in the endoplasmic reticulum. This second route may supplement this pathway. All membrane-localized enzymes are coloured dark green in the image. First, dihydroxyacetone phosphate (or glycerone phosphate) from glycolysis is used by the cytosolic enzyme glycerol-3-phosphate dehydrogenase [NAD(+)] to synthesize sn-glycerol 3-phosphate. Second, the mitochondrial outer membrane enzyme glycerol-3-phosphate acyltransferase esterifies an acyl-group to the sn-1 position of sn-glycerol 3-phosphate to form 1-acyl-sn-glycerol 3-phosphate (lysophosphatidic acid or LPA). Third, the enzyme 1-acyl-sn-glycerol-3-phosphate acyltransferase converts LPA into phosphatidic acid (PA or 1,2-diacyl-sn-glycerol 3-phosphate) by esterifying an acyl-group to the sn-2 position of the glycerol backbone. PA is then transferred to the inner mitochondrial membrane to continue cardiolipin synthesis. Fourth, magnesium-dependent phosphatidate cytidylyltransferase catalyzes the conversion of PA into CDP-diacylglycerol. Fifth, CDP-diacylglycerol--glycerol-3-phosphate 3-phosphatidyltransferase synthesizes phosphatidylglycerophosphate (PGP). Sixth, phosphatidylglycerophosphatase and protein-tyrosine phosphatase dephosphorylates PGP to form phosphatidylglycerol (PG). Last, cardiolipin synthase catalyzes the synthesis of cardiolipin by transferring a phosphatidyl group from a second CDP-diacylglycerol to PG. It requires a divalent metal cation cofactor.

Proteins
Glycerol-3-phosphate dehydrogenase [NAD(+)], cytoplasmic (GPD1, P21695); 1-Acyl-sn-glycerol-3-phosphate acyltransferase epsilon (AGPAT5, Q9NUQ2); Phosphatidate cytidylyltransferase 2 (CDS2, O95674); CDP-diacylglycerol--glycerol-3-phosphate 3-phosphatidyltransferase, mitochondrial (PGS1, Q32NB8); Phosphatidylglycerophosphatase and protein-tyrosine phosphatase 1 (PTPMT1, Q8WUK0); Cardiolipin synthase (CRLS1, Q9UJA2); Glycerol-3-phosphate acyltransferase

Genes in the diagram
GPAM

Metabolites
CDP-DG(18:1(9Z)/22:5(4Z,7Z,10Z,13Z,16Z)); Coenzyme A; Cytidine monophosphate; Cytidine triphosphate; Dihydroxyacetone phosphate; Glycerol 3-phosphate; Hydrogen Ion; LysoPA(18:1(9Z)/0:0); NAD; NADH; Oleoyl-CoA; Osbondoyl-CoA; PA(18:1(9Z)/22:5(4Z,7Z,10Z,13Z,16Z)); PG(16:0/16:0); PGP(18:1(9Z)/22:5(4Z,7Z,10Z,13Z,16Z)); Phosphate; Pyrophosphate; Water

Reactions among these elements
1. Dihydroxyacetone phosphate + NADH => Glycerol 3-phosphate + NAD; catalyst: Glycerol-3-phosphate dehydrogenase [NAD(+)], cytoplasmic (GPD1)
2. Oleoyl-CoA + Glycerol 3-phosphate => Coenzyme A + LysoPA(18:1(9Z)/0:0); catalyst: Glycerol-3-phosphate acyltransferase (GPAM), glycerol-3-phosphate acyltransferase
3. LysoPA(18:1(9Z)/0:0) + Osbondoyl-CoA => PA(18:1(9Z)/22:5(4Z,7Z,10Z,13Z,16Z)) + Coenzyme A; catalyst: 1-Acyl-sn-glycerol-3-phosphate acyltransferase epsilon (AGPAT5)
4. Cytidine triphosphate + PA(18:1(9Z)/22:5(4Z,7Z,10Z,13Z,16Z)) => Pyrophosphate + CDP-DG(18:1(9Z)/22:5(4Z,7Z,10Z,13Z,16Z)); catalyst: Phosphatidate cytidylyltransferase 2 (CDS2)
5. CDP-DG(18:1(9Z)/22:5(4Z,7Z,10Z,13Z,16Z)) + Glycerol 3-phosphate => PGP(18:1(9Z)/22:5(4Z,7Z,10Z,13Z,16Z)) + Cytidine monophosphate; catalyst: CDP-diacylglycerol--glycerol-3-phosphate 3-phosphatidyltransferase, mitochondrial (PGS1)

References
PMID 16678169, PMID 21173190, PMID 22409430, PMID 16460752